# Novobiocin biosynthesis - Brevundimonas sp. 'scallop'
KEGG pathway bres00401
Organism: Brevundimonas sp. 'scallop' (Prokaryotes > Bacteria > Alphaproteobacteria > Brevundimonas)
Derived from the reference map by orthology, which does not show that the pathway is active here.
Class: Metabolism > Biosynthesis of other secondary metabolites

## Reactions
- L-Tyrosine <=> 3-(4-Hydroxyphenyl)pyruvate. L-Tyrosine + 2-Oxoglutarate <=> 3-(4-Hydroxyphenyl)pyruvate + L-Glutamate (R00734, EC 2.6.1.1, 2.6.1.9). Catalysed by aspartate aminotransferase: E4341_09875; histidinol-phosphate aminotransferase: E4341_03575.
